Arginine and proline metabolism in an organism or community that the file does not name
Subsystem of ModelinRefCondition_asn_L_c (bgoli/cbmpy-dev), a genome-scale metabolic model of an organism or community that the file does not name. It holds 34 reactions.
The model file names no subsystems; reactions are grouped by the subsystem or pathway that their identifiers have in BiGG, VMH, KEGG or MetaCyc, so a group may be only a fragment of its pathway.

1. L-hydroxyproline reductase (NADP) (HPROb), EC 1.5.1.12, 1.5.1.2
   2 H+ + NADPH + L-1-Pyrroline-3-hydroxy-5-carboxylate ⇌ NADP+ + trans-4-Hydroxy-L-proline  (cytosol)

2. L-hydroxyproline reductase (NAD) (HPROa), EC 1.5.1.12, 1.5.1.2
   2 H+ + NADH + L-1-Pyrroline-3-hydroxy-5-carboxylate ⇌ NAD+ + trans-4-Hydroxy-L-proline  (cytosol)

3. L-Proline,2-oxoglutarate:oxygen oxidoreductase (4-hydroxylating) (ER) (PROAKGOX1r), EC 1.14.11, 1.14.11.2
   O2 + L-Proline + 2-Oxoglutarate ⇌ Succinate + CO2 + trans-4-Hydroxy-L-proline  (cytosol)

4. Carbamate kinase (CBMK)
   ATP + CO2 + Ammonium → ADP + 2 H+ + Carbamoyl phosphate  (cytosol)

5. ornithine carbamoyltransferase (OCBT), EC 2.1.3.3
   Carbamoyl phosphate + Ornithine ⇌ H+ + Phosphate + L-Citrulline  (cytosol)

6. argininosuccinate synthase (ARGSS), EC 6.3.4.5
   ATP + L-Aspartate + L-Citrulline → H+ + Diphosphate + AMP + N(omega)-(L-Arginino)succinate  (cytosol)

7. argininosuccinate lyase (ARGSL), EC 4.3.2.1
   N(omega)-(L-Arginino)succinate ⇌ Fumarate + L-Arginine  (cytosol)

8. arginine decarboxylase (ARGDC), EC 4.1.1.19
   H+ + L-Arginine → CO2 + Agmatine  (cytosol)

9. agmatinase (AGMT), EC 3.5.3.11
   H2O + Agmatine → Putrescine + Urea  (cytosol)

10. spermidine synthase (SPMS), EC 2.5.1.16
   Putrescine + S-Adenosylmethioninamine → H+ + 5-Methylthioadenosine + Spermidine  (cytosol)

11. 5'-methylthioadenosine phosphorylase (MTAP), EC 2.4.2.28
   Phosphate + 5-Methylthioadenosine → Adenine + 5-Methylthio-5-deoxy-D-ribose 1-phosphate  (cytosol)

12. 5-methylthioribose-1-phosphate isomerase (MTRI), EC 5.3.1.23
   5-Methylthio-5-deoxy-D-ribose 1-phosphate → 5-Methylthio-5-deoxy-D-ribulose 1-phosphate  (cytosol)

13. amidase (AMID), EC 3.5.1.4
   H2O + 4-Guanidinobutanamide → Ammonium + 4-Guanidinobutanoate  (cytosol)

14. 4 Guanidinobutanoate (GDBTALDH), EC 1.2.1.54
   4-Guanidinobutanal + NAD+ + H2O ⇌ 4-Guanidinobutanoate + NADH + H+  (cytosol)

15. 4-Guanidinobutanoate amidinohydrolase (GUDBUTNAH), EC 3.5.3.7
   4-Guanidinobutanoate + H2O → 4-Aminobutanoate + Urea  (cytosol)

16. 4-aminobutyrate transaminase (ABTA), EC 2.6.1.19
   4-Aminobutanoate + 2-Oxoglutarate → L-Glutamate + Succinic semialdehyde  (cytosol)

17. N-acetylglutamate synthase (ACGS), EC 2.3.1.1
   Acetyl-CoA + L-Glutamate → H+ + N-Acetyl-L-glutamate + CoA  (cytosol)

18. acetylglutamate kinase (ACGK), EC 2.7.2.8
   ATP + N-Acetyl-L-glutamate → ADP + N-Acetyl-L-glutamyl 5-phosphate  (cytosol)

19. N-acetyl-g-glutamyl-phosphate reductase (AGPR), EC 1.2.1.38
   NADP+ + Phosphate + N-Acetyl-L-glutamate 5-semialdehyde ⇌ H+ + NADPH + N-Acetyl-L-glutamyl 5-phosphate  (cytosol)

20. acetylornithine transaminase (ACOTA), EC 2.6.1.11
   N2-Acetyl-L-ornithine + 2-Oxoglutarate ⇌ L-Glutamate + N-Acetyl-L-glutamate 5-semialdehyde  (cytosol)

21. glutamate 5-kinase (GLU5K), EC 2.7.2.11
   ATP + L-Glutamate → ADP + L-Glutamate 5-phosphate  (cytosol)

22. glutamate-5-semialdehyde dehydrogenase (G5SD), EC 1.2.1.41
   H+ + NADPH + L-Glutamate 5-phosphate → NADP+ + Phosphate + L-Glutamate 5-semialdehyde  (cytosol)

23. L-glutamate 5-semialdehyde dehydratase (spontaneous) (G5SADs)
   L-Glutamate 5-semialdehyde → H+ + H2O + 1-Pyrroline-5-carboxylate  (cytosol)

24. pyrroline-5-carboxylate reductase(nadph) (P5CR), EC 1.5.1.2
   2 H+ + NADPH + 1-Pyrroline-5-carboxylate → NADP+ + L-Proline  (cytosol)

25. Proline dehydrogenase (PROD2), EC 1.5.-.-, 1.5.99.8
   FAD [cytosol] + L-Proline [cytosol] → H+ [cytosol] + FADH2 [extracellular space] + 1-Pyrroline-5-carboxylate [cytosol]

26. 1-pyrroline-5-carboxylate dehydrogenase (P5CD), EC 1.2.1.88, 1.5.1.12
   NAD+ + 2 H2O + 1-Pyrroline-5-carboxylate → H+ + NADH + L-Glutamate  (cytosol)

27. pyrroline-5-carboxylate reductase(nadh) (P5CRx), EC 1.5.1.2, 1.5.99.8
   2 H+ + NADH + 1-Pyrroline-5-carboxylate → NAD+ + L-Proline  (cytosol)

28. N4-Acetylaminobutanal_NAD+ oxidoreductase (NABTNO), EC 1.2.1.3
   NAD+ + H2O + N4-Acetylaminobutanal → 2 H+ + NADH + 4-Acetamidobutanoate  (cytosol)

29. ornithine transaminase (ORNTA), EC 2.6.1.13
   2-Oxoglutarate + Ornithine → L-Glutamate + L-Glutamate 5-semialdehyde  (cytosol)

30. Aminobutyraldehyde dehydrogenase (ABUTD), EC 1.2.1.-, 1.2.1.19, 1.2.1.3
   NAD+ + H2O + 4-Aminobutanal → 2 H+ + NADH + 4-Aminobutanoate  (cytosol)

31. adenosylmethionine decarboxylase (ADMDC), EC 4.1.1.50
   H+ + S-Adenosyl-L-methionine → CO2 + S-Adenosylmethioninamine  (cytosol)

32. carbamoyl-phosphate synthase (glutamine-hydrolysing) (CBPS), EC 6.3.5.5
   2 ATP + H2O + Bicarbonate + L-Glutamine → 2 ADP + 2 H+ + Phosphate + L-Glutamate + Carbamoyl phosphate  (cytosol)

33. L-1-pyrroline-3-hydroxy-5-carboxylate dehydrogenase (PHCD), EC 1.2.1.88, 1.5.1, 1.5.1.12
   NAD+ + 2 H2O + L-1-Pyrroline-3-hydroxy-5-carboxylate → H+ + NADH + L-erythro-4-Hydroxyglutamate  (cytosol)

34. L-erythro-4-Hydroxyglutamate_2-oxoglutarate aminotransferase (EHGLAT), EC 2.6.1.23
   2-Oxoglutarate + L-erythro-4-Hydroxyglutamate → L-Glutamate + 4-Hydroxy-2-oxoglutarate  (cytosol)